Cardiolipin Biosynthesis CL(18:2(9Z,12Z)/18:4(6Z,9Z,12Z,15Z)/22:6(4Z,7Z,10Z,13Z,16Z,19Z)/20:3(11Z,14Z,17Z)) (PW301503)

Organism: Mus musculus
Category: Metabolic
Propagated by homology from PW219606

Description:
Cardiolipin (CL) is an important component of the inner mitochondrial membrane where it constitutes about 20% of the total lipid composition. It is essential for the optimal function of numerous enzymes that are involved in mitochondrial energy metabolism (Wikipedia). Cardiolipin biosynthesis occurs mainly in the mitochondria, but there also exists an alternative synthesis route for CDP-diacylglycerol that takes place in the endoplasmic reticulum. This second route may supplement this pathway. All membrane-localized enzymes are coloured dark green in the image. First, dihydroxyacetone phosphate (or glycerone phosphate) from glycolysis is used by the cytosolic enzyme glycerol-3-phosphate dehydrogenase [NAD(+)] to synthesize sn-glycerol 3-phosphate. Second, the mitochondrial outer membrane enzyme glycerol-3-phosphate acyltransferase esterifies an acyl-group to the sn-1 position of sn-glycerol 3-phosphate to form 1-acyl-sn-glycerol 3-phosphate (lysophosphatidic acid or LPA). Third, the enzyme 1-acyl-sn-glycerol-3-phosphate acyltransferase converts LPA into phosphatidic acid (PA or 1,2-diacyl-sn-glycerol 3-phosphate) by esterifying an acyl-group to the sn-2 position of the glycerol backbone. PA is then transferred to the inner mitochondrial membrane to continue cardiolipin synthesis. Fourth, magnesium-dependent phosphatidate cytidylyltransferase catalyzes the conversion of PA into CDP-diacylglycerol. Fifth, CDP-diacylglycerol--glycerol-3-phosphate 3-phosphatidyltransferase synthesizes phosphatidylglycerophosphate (PGP). Sixth, phosphatidylglycerophosphatase and protein-tyrosine phosphatase dephosphorylates PGP to form phosphatidylglycerol (PG). Last, cardiolipin synthase catalyzes the synthesis of cardiolipin by transferring a phosphatidyl group from a second CDP-diacylglycerol to PG. It requires a divalent metal cation cofactor.

Proteins:
Glycerol-3-phosphate dehydrogenase [NAD(+)], cytoplasmic (Gpd1, P13707); Glycerol-3-phosphate dehydrogenase [NAD(+)], cytoplasmic (Gpd1, Q5DTS5); 1-Acyl-sn-glycerol-3-phosphate acyltransferase epsilon (Agpat5, Q9D1E8); 1-acyl-sn-glycerol-3-phosphate acyltransferase epsilon (Agpat5, Q8CGN6); Phosphatidate cytidylyltransferase 2 (Cds2, Q99L43); Phosphatidate cytidylyltransferase 2 (Cds2, Q6NSU1); CDP-diacylglycerol--glycerol-3-phosphate 3-phosphatidyltransferase, mitochondrial (Pgs1, Q8BHF7); CDP-diacylglycerol--glycerol-3-phosphate 3-phosphatidyltransferase, mitochondrial (Pgs1, Q8R4R7); Phosphatidylglycerophosphatase and protein-tyrosine phosphatase 1 (Ptpmt1, Q66GT5); Phosphatidylglycerophosphatase and protein-tyrosine phosphatase 1 (Ptpmt1, Q9D622); Glycerol-3-phosphate acyltransferase; Cardiolipin synthase

Genes in the diagram:
Gpam, Crls1

Metabolites:
Coenzyme A; Cytidine monophosphate; Cytidine triphosphate; Dihydroxyacetone phosphate; Glycerol 3-phosphate; Hydrogen Ion; Linoleoyl-CoA; LysoPA(18:2(9Z,12Z)/0:0); NAD; NADH; PA(18:2(9Z,12Z)/18:4(6Z,9Z,12Z,15Z)); PG(16:0/16:0); Phosphate; Pyrophosphate; Stearidonoyl-CoA; Water

Reactions among these elements:
1. Dihydroxyacetone phosphate + NADH => Glycerol 3-phosphate + NAD; catalysed by Glycerol-3-phosphate dehydrogenase [NAD(+)], cytoplasmic (Gpd1)
2. Linoleoyl-CoA + Glycerol 3-phosphate => Coenzyme A + LysoPA(18:2(9Z,12Z)/0:0); catalysed by Glycerol-3-phosphate acyltransferase (Gpam), glycerol-3-phosphate acyltransferase
3. LysoPA(18:2(9Z,12Z)/0:0) + Stearidonoyl-CoA => Coenzyme A + PA(18:2(9Z,12Z)/18:4(6Z,9Z,12Z,15Z)); catalysed by 1-Acyl-sn-glycerol-3-phosphate acyltransferase epsilon